Pathway: Cobalamin transport and metabolism - Bacillus velezensis SQR9
KEGG pathway bamy04980
Organism: Bacillus velezensis SQR9 (Prokaryotes > Bacteria > Bacilli > Bacillus)
Genes are placed on KEGG's reference pathway by orthology. The organism may not use every step.
Class: Organismal Systems > Digestive system

Interactions and regulation (reference wiring, genes placed by orthology)
  yvqK activates Cob(II)alamin by binding.

Genes
  yvqK (V529_32880): Cob(I)alamin adenosyltransferase [K00798; EC 2.5.1.17]
